Lactobacillus delbrueckii subsp. indicus strain JCM 15610 (Tjmoutinho/Lactobacillus): Amino sugar and nucleotide sugar metabolism
Organism: Lactobacillus delbrueckii subsp. indicus
12 reactions and 11 genes.
The model file names no subsystems; reactions are grouped by the subsystem or pathway that their identifiers have in BiGG, VMH, KEGG or MetaCyc, so a group may be only a fragment of its pathway.

1. CDP-3,6-dideoxy-D-glucose 2-epimerase, EC 5.1.3.10
   CDPparatose ⇌ CDPtyvelose  (cytosol)
   Genes: 249265_._3_._peg_._524

2. N-Acetyl-D-glucosamine-6-phosphate amidohydrolase, EC 3.5.1.25
   H2O + N-Acetyl-D-glucosamine 6-phosphate ⇌ Acetate + D-Glucosamine phosphate  (cytosol)
   Genes: 249265_._3_._peg_._190

3. D-glucosamine-6-phosphate aminohydrolase (ketol isomerizing), EC 3.5.99.6
   H2O + D-Glucosamine phosphate → NH3 + D-fructose-6-phosphate  (cytosol)
   Genes: 249265_._3_._peg_._1931

4. D-Glucosamine 1-phosphate 1,6-phosphomutase, EC 5.4.2.10
   D-Glucosamine1-phosphate ⇌ D-Glucosamine phosphate  (cytosol)
   Genes: 249265_._3_._peg_._614

5. UDP-N-acetylmuramate:NADP+ oxidoreductase, EC 1.1.1.158, 1.3.1.98
   NADP + UDP-MurNAc ⇌ NADPH + H+ + UDP-N-acetylglucosamine enolpyruvate  (cytosol)
   Genes: 249265_._3_._peg_._607

6. Phosphoenolpyruvate:UDP-N-acetyl-D-glucosamine 1-carboxyvinyl-transferase, EC 2.5.1.7
   UDP-N-acetylglucosamine + Phosphoenolpyruvate ⇌ Phosphate + UDP-N-acetylglucosamine enolpyruvate  (cytosol)
   Genes: 249265_._3_._peg_._331

7. Acetyl-CoA:D-glucosamine-1-phosphate N-acetyltransferase, EC 2.3.1.157
   Acetyl-CoA + D-Glucosamine1-phosphate → CoA + H+ + N-Acetyl-D-glucosamine1-phosphate  (cytosol)
   Genes: 249265_._3_._peg_._324 and 249265_._3_._peg_._324

8. UTP:N-acetyl-alpha-D-glucosamine-1-phosphate uridylyltransferase, EC 2.7.7.23
   UTP + N-Acetyl-D-glucosamine1-phosphate ⇌ PPi + UDP-N-acetylglucosamine  (cytosol)
   Genes: 249265_._3_._peg_._324 and 249265_._3_._peg_._324

9. UDP-N-acetyl-D-glucosamine 2-epimerase, EC 3.2.1.183, 5.1.3.14
   H2O + UDP-N-acetylglucosamine → UDP + N-Acetyl-D-mannosamine  (cytosol)
   Genes: 249265_._3_._peg_._524

10. UDP-N-acetyl-D-glucosamine 4-epimerase, EC 5.1.3.2, 5.1.3.7
   UDP-N-acetylglucosamine ⇌ UDP-N-acetyl-D-galactosamine  (cytosol)
   Genes: 249265_._3_._peg_._1601 or 249265_._3_._peg_._1756

11. UDP-N-acetyl-D-glucosamine 2-epimerase, EC 5.1.3.14
   UDP-N-acetylglucosamine ⇌ UDP-N-acetyl-D-mannosamine  (cytosol)
   Genes: 249265_._3_._peg_._524

12. ATP:D-galacturonate 1-phosphotransferase, EC 2.7.1.44
   ATP + D-Galacturonate ⇌ ADP + H+ + D-Galacturonate 1-phosphate  (cytosol)
   Genes: 249265_._3_._peg_._488 or 249265_._3_._peg_._489